Glycerolipid metabolism in an organism or community that the file does not name
Subsystem of MEint1719 (celawson87/reverseEcology), a genome-scale metabolic model of an organism or community that the file does not name. It holds 3 reactions and 9 genes.
The model file names no subsystems; reactions are grouped by the subsystem or pathway that their identifiers have in BiGG, VMH, KEGG or MetaCyc, so a group may be only a fragment of its pathway.

- NAD + Glycerol <-> NADH + H+ + D-Glyceraldehyde in the cytosol. Glycerol:NAD+ oxidoreductase (EC 1.1.1.-, 1.1.1.1, 1.1.1.21), encoded by MEint1719_CDS_170 or MEint1719_CDS_21 or MEint1719_CDS_169.
- H2O + NAD + D-Glyceraldehyde -> NADH + 2 H+ + Glycerate in the cytosol. D-Glyceraldehyde:NAD+ oxidoreductase (EC 1.2.1.3), encoded by MEint1719_CDS_973 or MEint1719_CDS_616 or MEint1719_CDS_1425.
- ATP + Glycerol <-> ADP + Glycerol-3-phosphate in the cytosol. ATP:glycerol 3-phosphotransferase (EC 2.7.1.30), encoded by MEint1719_CDS_992 or MEint1719_CDS_487 or MEint1719_CDS_1007.

Genes: MEint1719_CDS_170, MEint1719_CDS_21, MEint1719_CDS_169, MEint1719_CDS_992, MEint1719_CDS_487, MEint1719_CDS_1007, MEint1719_CDS_973, MEint1719_CDS_616, MEint1719_CDS_1425